# Cardiolipin Biosynthesis CL(a-13:0/a-15:0/a-13:0/i-17:0) (SMP0043996, PW044900)

Organism: Homo sapiens
Category: Disease

## Summary
Cardiolipin (CL) is an important component of the inner mitochondrial membrane where it constitutes about 20% of the total lipid composition. It is essential for the optimal function of numerous enzymes that are involved in mitochondrial energy metabolism. (Wikipedia) Cardiolipin biosynthesis occurs mainly in the mitochondria, but there also exists an alternative synthesis route for CDP-diacylglycerol that takes place in the endoplasmic reticulum. This second route may supplement this pathway. All membrane-localized enzymes are coloured dark green in the image. First, dihydroxyacetone phosphate (or glycerone phosphate) from glycolysis is used by the cytosolic enzyme glycerol-3-phosphate dehydrogenase [NAD(+)] to synthesize sn-glycerol 3-phosphate. Second, the mitochondrial outer membrane enzyme glycerol-3-phosphate acyltransferase esterifies an acyl-group to the sn-1 position of sn-glycerol 3-phosphate to form 1-acyl-sn-glycerol 3-phosphate (lysophosphatidic acid or LPA). Third, the enzyme 1-acyl-sn-glycerol-3-phosphate acyltransferase converts LPA into phosphatidic acid (PA or 1,2-diacyl-sn-glycerol 3-phosphate) by esterifying an acyl-group to the sn-2 position of the glycerol backbone. PA is then transferred to the inner mitochondrial membrane to continue cardiolipin synthesis. Fourth, magnesium-dependent phosphatidate cytidylyltransferase catalyzes the conversion of PA into CDP-diacylglycerol. Fifth, CDP-diacylglycerol--glycerol-3-phosphate 3-phosphatidyltransferase synthesizes phosphatidylglycerophosphate (PGP). Sixth, phosphatidylglycerophosphatase and protein-tyrosine phosphatase dephosphorylates PGP to form phosphatidylglycerol (PG). Last, cardiolipin synthase catalyzes the synthesis of cardiolipin by transferring a phosphatidyl group from a second CDP-diacylglycerol to PG. It requires a divalent metal cation cofactor. Newly synthesized cardiolipins undergo remodeling, a process carried out by the enzyme tafazzin. A mutated tafazzin gene disrupts this post-synthetic remodeling and causes Barth syndrome (BTHS), an X-linked human disease (PMID: 16973164). BTHS patients seem to lack acyl specificity and consequently, many potential cardiolipin species can exist (PMID: 16226238).

## Proteins
Phosphatidate cytidylyltransferase 2 (CDS2, O95674); Cardiolipin synthase (CRLS1, Q9UJA2); CDP-diacylglycerol--glycerol-3-phosphate 3-phosphatidyltransferase, mitochondrial (PGS1, Q32NB8); Glycerol-3-phosphate acyltransferase 1, mitochondrial (GPAM, Q9HCL2); Glycerol-3-phosphate dehydrogenase [NAD(+)], cytoplasmic (GPD1, P21695); Phosphatidylglycerophosphatase and protein-tyrosine phosphatase 1 (PTPMT1, Q8WUK0); 1-acyl-sn-glycerol-3-phosphate acyltransferase epsilon (AGPAT5, Q9NUQ2)

## Metabolites
Anteisopentadecanoyl-CoA; Anteisotridecanoyl-CoA; CDP-DG(a-13:0/a-15:0); CDP-DG(a-13:0/i-17:0); CL(a-13:0/a-15:0/a-13:0/i-17:0); Coenzyme A; Cytidine monophosphate; Cytidine triphosphate; Dihydroxyacetone phosphate; Glycerol 3-phosphate; Hydrogen Ion; LPA(a-13:0/0:0); NAD; NADH; PA(a-13:0/a-15:0); PG(a-13:0/a-15:0); PGP(a-13:0/a-15:0); Phosphate; Pyrophosphate; Water

## Steps
1. NADH + Dihydroxyacetone phosphate + Hydrogen Ion => NAD + Glycerol 3-phosphate; catalysed by Glycerol-3-phosphate dehydrogenase [NAD(+)], cytoplasmic (GPD1)
2. Anteisotridecanoyl-CoA + Glycerol 3-phosphate => Coenzyme A + LPA(a-13:0/0:0); catalysed by Glycerol-3-phosphate acyltransferase 1, mitochondrial (GPAM)
3. Anteisopentadecanoyl-CoA + LPA(a-13:0/0:0) => Coenzyme A + PA(a-13:0/a-15:0); catalysed by 1-acyl-sn-glycerol-3-phosphate acyltransferase epsilon (AGPAT5)
4. Cytidine triphosphate + PA(a-13:0/a-15:0) => CDP-DG(a-13:0/a-15:0) + Pyrophosphate; catalysed by Phosphatidate cytidylyltransferase 2 (CDS2); EC 2.7.7.41
5. CDP-DG(a-13:0/a-15:0) + Glycerol 3-phosphate => Cytidine monophosphate + PGP(a-13:0/a-15:0); catalysed by CDP-diacylglycerol--glycerol-3-phosphate 3-phosphatidyltransferase, mitochondrial (PGS1); EC 2.7.8.5
6. Water + PGP(a-13:0/a-15:0) => PG(a-13:0/a-15:0) + Phosphate; catalysed by Phosphatidylglycerophosphatase and protein-tyrosine phosphatase 1 (PTPMT1)
7. PG(a-13:0/a-15:0) + CDP-DG(a-13:0/i-17:0) => CL(a-13:0/a-15:0/a-13:0/i-17:0) + Cytidine monophosphate; catalysed by Cardiolipin synthase (CRLS1)

## Linked pathways
Glycolysis via Dihydroxyacetone phosphate

## References
PMID 16678169, PMID 21173190, PMID 22409430, PMID 18238778, PMID 16460752, PMID 24549054, PMID 7772607, PMID 14702039, PMID 17974005